Pathway: Biosynthesis of secondary metabolites - Nocardia gipuzkoensis (part 2 of 3)
KEGG pathway ngp01110
Organism: Nocardia gipuzkoensis (Prokaryotes > Bacteria > Actinomycetota > Nocardia)
The steps and any description are KEGG's general ones. This genome's genes are matched to them by orthology.
Only part of this genome's gene assignments is listed here.

Ergothioneine biosynthesis, bacteria, histidine => ergothioneine (module M01062, partly present)
3) gamma-L-Glutamyl-L-cysteine + Hercynine => gamma-L-Glutamyl-S-(hercyn-2-yl)-L-cysteine S-oxide. Hercynine + gamma-L-Glutamyl-L-cysteine + Oxygen <=> gamma-L-Glutamyl-S-(hercyn-2-yl)-L-cysteine S-oxide + H2O (R11013, EC 1.14.99.50). Catalysed by gamma-glutamyl hercynylcysteine S-oxide synthase: egtB (LTT66_17700).
4) gamma-L-Glutamyl-S-(hercyn-2-yl)-L-cysteine S-oxide => S-(Hercyn-2-yl)-L-cysteine S-oxide. gamma-L-Glutamyl-S-(hercyn-2-yl)-L-cysteine S-oxide + H2O <=> S-(Hercyn-2-yl)-L-cysteine S-oxide + L-Glutamate (R11021, EC 3.5.1.118). Catalysed by gamma-glutamyl hercynylcysteine S-oxide hydrolase: egtC (LTT66_17705).
5) S-(Hercyn-2-yl)-L-cysteine S-oxide => Ergothioneine. Reaction R11023.

Zeaxanthin biosynthesis, lycopene => beta-carotene => zeaxanthin (module M01045, partly present)
1) Lycopene <=> gamma-Carotene (R05341, EC 5.5.1.19). Catalysed by lycopene beta-cyclase: LTT66_07975, LTT66_26170.
2) gamma-Carotene <=> beta-Carotene (R03824, EC 5.5.1.19). Catalysed by lycopene beta-cyclase: LTT66_07975, LTT66_26170.
3) beta-Carotene <=> beta-Cryptoxanthin. Reaction R07558.
4) beta-Cryptoxanthin <=> Zeaxanthin. Reaction R07559.

Further reactions
Obtusifoliol <=> 4alpha-Methyl-5alpha-ergosta-8,14,24(28)-trien-3beta-ol. Obtusifoliol + 3 [Reduced NADPH---hemoprotein reductase] + 3 Oxygen <=> 4alpha-Methyl-5alpha-ergosta-8,14,24(28)-trien-3beta-ol + Formate + 3 [Oxidized NADPH---hemoprotein reductase] + 4 H2O (R05731, EC 1.14.14.154). Catalysed by sterol 14alpha-demethylase: LTT66_31140.
Lanosterol <=> 4,4-Dimethyl-5alpha-cholesta-8,14,24-trien-3beta-ol. Lanosterol + 3 [Reduced NADPH---hemoprotein reductase] + 3 Oxygen <=> 4,4-Dimethyl-5alpha-cholesta-8,14,24-trien-3beta-ol + Formate + 3 [Oxidized NADPH---hemoprotein reductase] + 4 H2O (R05640, EC 1.14.14.154). Catalysed by sterol 14alpha-demethylase: LTT66_31140.
Malonyl-CoA <=> 3,5,7,9,11,13,15-Heptaoxo-hexadecanoyl-[acp]. 8 Malonyl-CoA + Acyl-carrier protein <=> 3,5,7,9,11,13,15-Heptaoxo-hexadecanoyl-[acp] + 8 CO2 + 8 CoA (R09258, EC 2.3.1.-). Catalysed by minimal PKS ketosynthase (KS/KS alpha): LTT66_26675; minimal PKS chain-length factor (CLF/KS beta): LTT66_26670; minimal PKS acyl carrier protein: LTT66_26665.
3,5,7,9,11,13,15-Heptaoxo-hexadecanoyl-[acp] <=> 7,9,12-Octaketide intermediate 1 (R09259). Catalysed by minimal PKS ketosynthase (KS/KS alpha): LTT66_26675; minimal PKS chain-length factor (CLF/KS beta): LTT66_26670; minimal PKS acyl carrier protein: LTT66_26665.
7,9,12-Octaketide intermediate 1 <=> 7,9,12-Octaketide intermediate 2. 7,9,12-Octaketide intermediate 1 + NADPH + H+ <=> 7,9,12-Octaketide intermediate 2 + NADP+ (R09262, EC 1.1.1.-). Catalysed by ketoreductase: LTT66_26620.
7,9,12-Octaketide intermediate 2 <=> 7,9,12-Octaketide intermediate 3. 7,9,12-Octaketide intermediate 2 <=> 7,9,12-Octaketide intermediate 3 + 2 H2O (R09265, EC 4.2.1.-). Catalysed by aromatase: LTT66_26660.
Malonamoyl-[acyl-carrier protein] + Malonyl-CoA <=> 18-Carbamoyl-3,5,7,9,11,13,15,17-octaoxooctadecanoyl-[acp]. Malonamoyl-[acyl-carrier protein] + 8 Malonyl-CoA <=> 18-Carbamoyl-3,5,7,9,11,13,15,17-octaoxooctadecanoyl-[acp] + 8 CO2 + 8 CoA (R11516, EC 2.3.1.260). Catalysed by minimal PKS ketosynthase (KS/KS alpha): LTT66_26675; minimal PKS chain-length factor (CLF/KS beta): LTT66_26670; minimal PKS acyl carrier protein: LTT66_26665.
18-Carbamoyl-3,5,7,9,11,13,15,17-octaoxooctadecanoyl-[acp] <=> C-9 Reduced nonaketamide. 18-Carbamoyl-3,5,7,9,11,13,15,17-octaoxooctadecanoyl-[acp] + NADPH + H+ <=> C-9 Reduced nonaketamide + NADP+ (R06642, EC 1.1.1.-). Catalysed by ketoreductase: LTT66_26620.
Malonyl-CoA <=> 3,5,7,9,11,13,15,17,19-Nonaoxo-eicosanoyl-[acp]. 10 Malonyl-CoA + Acyl-carrier protein <=> 3,5,7,9,11,13,15,17,19-Nonaoxo-eicosanoyl-[acp] + 10 CO2 + 10 CoA (R06643, EC 2.3.1.235, 2.3.1.-). Catalysed by minimal PKS ketosynthase (KS/KS alpha): LTT66_26675; minimal PKS chain-length factor (CLF/KS beta): LTT66_26670; minimal PKS acyl carrier protein: LTT66_26665.
7,9,12-Decaketide intermediate 1 <=> 7,9,12-Decaketide intermediate 2. 7,9,12-Decaketide intermediate 1 + NADPH + H+ <=> 7,9,12-Decaketide intermediate 2 + NADP+ (R09263, EC 1.1.1.-). Catalysed by ketoreductase: LTT66_26620.
OPC8-CoA <=> trans-2-Enoyl-OPC8-CoA. OPC8-CoA + FAD <=> trans-2-Enoyl-OPC8-CoA + FADH2 (R07888, EC 1.3.3.6). Catalysed by acyl-CoA oxidase: LTT66_36045.
3-Oxo-OPC8-CoA <=> OPC6-CoA. OPC6-CoA + Acetyl-CoA <=> CoA + 3-Oxo-OPC8-CoA (R07891, EC 2.3.1.16). Catalysed by acetyl-CoA acyltransferase: LTT66_15540, LTT66_15680, LTT66_02085, LTT66_06890, LTT66_11060, LTT66_19865, LTT66_21910, LTT66_34245.
OPC6-CoA <=> trans-2-Enoyl-OPC6-CoA. OPC6-CoA + FAD <=> trans-2-Enoyl-OPC6-CoA + FADH2 (R07892, EC 1.3.3.6). Catalysed by acyl-CoA oxidase: LTT66_36045.
3-Oxo-OPC6-CoA <=> OPC4-CoA. OPC4-CoA + Acetyl-CoA <=> CoA + 3-Oxo-OPC6-CoA (R07895, EC 2.3.1.16). Catalysed by acetyl-CoA acyltransferase: LTT66_15540, LTT66_15680, LTT66_02085, LTT66_06890, LTT66_11060, LTT66_19865, LTT66_21910, LTT66_34245.
OPC4-CoA <=> trans-2-Enoyl-OPC4-CoA. OPC4-CoA + FAD <=> trans-2-Enoyl-OPC4-CoA + FADH2 (R07896, EC 1.3.3.6). Catalysed by acyl-CoA oxidase: LTT66_36045.
3-Oxo-OPC4-CoA <=> (+)-7-Isojasmonic acid CoA. (+)-7-Isojasmonic acid CoA + Acetyl-CoA <=> CoA + 3-Oxo-OPC4-CoA (R07899, EC 2.3.1.16). Catalysed by acetyl-CoA acyltransferase: LTT66_15540, LTT66_15680, LTT66_02085, LTT66_06890, LTT66_11060, LTT66_19865, LTT66_21910, LTT66_34245.
Acetyl-CoA <=> Acetoacetyl-CoA. 2 Acetyl-CoA <=> CoA + Acetoacetyl-CoA (R00238, EC 2.3.1.16, 2.3.1.9). Catalysed by acetyl-CoA C-acetyltransferase: LTT66_05990, LTT66_10535, LTT66_10590, LTT66_14125, LTT66_15540, LTT66_15680, LTT66_15700, LTT66_18495, LTT66_27850, LTT66_34350, LTT66_35190; acetyl-CoA acyltransferase: LTT66_15540, LTT66_15680, LTT66_02085, LTT66_06890, LTT66_11060, LTT66_19865, LTT66_21910, LTT66_34245.
D-Ribulose 1,5-bisphosphate <=> 2-Phosphoglycolate + 3-Phospho-D-glycerate. D-Ribulose 1,5-bisphosphate + Oxygen <=> 3-Phospho-D-glycerate + 2-Phosphoglycolate (R03140, EC 4.1.1.39). Catalysed by ribulose-bisphosphate carboxylase large chain: LTT66_30290; ribulose-bisphosphate carboxylase small chain: LTT66_30295.
2-Phosphoglycolate <=> Glycolate. 2-Phosphoglycolate + H2O <=> Glycolate + Orthophosphate (R01334, EC 3.1.3.18). Catalysed by phosphoglycolate phosphatase: LTT66_28085.
Glycolate + Oxygen <=> Glyoxylate + Hydrogen peroxide (R00475, EC 1.1.3.15). Catalysed by glycolate dehydrogenase FAD-linked subunit: LTT66_06420.
Hydrogen peroxide <=> Oxygen. 2 Hydrogen peroxide <=> Oxygen + 2 H2O (R00009, EC 1.11.1.6). Catalysed by catalase: LTT66_10470, LTT66_14345, LTT66_28050.
Glycine <=> L-Serine. 5,10-Methylenetetrahydrofolate + Glycine + H2O <=> Tetrahydrofolate + L-Serine (R00945, EC 2.1.2.1). Catalysed by glycine hydroxymethyltransferase: LTT66_18620, LTT66_21650.
Glycine <=> Ammonia. Glycine + Tetrahydrofolate + NAD+ <=> 5,10-Methylenetetrahydrofolate + Ammonia + CO2 + NADH + H+ (R01221, EC 1.4.1.27). Catalysed by glycine cleavage system P protein (glycine dehydrogenase): gcvP (LTT66_35990); dihydrolipoyl dehydrogenase: lpdA (LTT66_09445); glycine cleavage system T protein (aminomethyltransferase): gcvT (LTT66_02860); glycine cleavage system H protein: gcvH (LTT66_36020).
2-Methoxy-6-all-trans-polyprenyl-1,4-benzoquinol <=> 5-Methoxy-2-methyl-3-(all-trans-polyprenyl)benzene-1,4-diol. S-Adenosyl-L-methionine + 2-Methoxy-6-all-trans-polyprenyl-1,4-benzoquinol <=> S-Adenosyl-L-homocysteine + 5-Methoxy-2-methyl-3-(all-trans-polyprenyl)benzene-1,4-diol (R09737, EC 2.1.1.201). Catalysed by demethylmenaquinone methyltransferase / 2-methoxy-6-polyprenyl-1,4-benzoquinol methylase: LTT66_08515.
D-Fructose 6-phosphate <=> D-Mannose 6-phosphate. D-Mannose 6-phosphate <=> D-Fructose 6-phosphate (R00772, EC 5.3.1.8). Catalysed by mannose-6-phosphate isomerase: manA (LTT66_19740).
D-Mannose 6-phosphate <=> D-Mannose 1-phosphate (R01818, EC 5.4.2.8). Catalysed by phosphomannomutase: LTT66_06675, LTT66_19750.
D-Mannose 1-phosphate <=> GDP-mannose. GTP + D-Mannose 1-phosphate <=> Diphosphate + GDP-mannose (R00885, EC 2.7.7.13). Catalysed by mannose-1-phosphate guanylyltransferase: LTT66_19675.
Anthraniloyl-CoA <=> 2-Methylquinolin-4-ol. Anthraniloyl-CoA + 2 Malonyl-CoA <=> 2-Methylquinolin-4-ol + 3 CO2 + 3 CoA (R12049, EC 2.3.1.-). Catalysed by acyl carrier protein: LTT66_03335.
Indoleglycerol phosphate <=> Indole. Indoleglycerol phosphate <=> Indole + D-Glyceraldehyde 3-phosphate (R02340, EC 4.2.1.20). Catalysed by tryptophan synthase alpha chain: trpA; tryptophan synthase beta chain: trpB; tryptophan synthase beta chain: LTT66_14660.
L-Methionine <=> S-Adenosyl-L-methionine. Orthophosphate + Diphosphate + S-Adenosyl-L-methionine <=> ATP + L-Methionine + H2O (R00177, EC 2.5.1.6). Catalysed by S-adenosylmethionine synthetase: metK (LTT66_25580).
L-4-Hydroxyphenylglycine + L-Arginine + L-Serine <=> Nocardicin G. 5 ATP + 3 L-4-Hydroxyphenylglycine + L-Arginine + L-Serine + H2O <=> 5 AMP + 5 Diphosphate + Nocardicin G + L-4-Hydroxyphenylglycyl-L-arginine (R10880). Catalysed by MbtH protein: LTT66_14625, LTT66_15860, LTT66_16840.
L-Tryptophan <=> Tryptamine. L-Tryptophan <=> Tryptamine + CO2 (R00685, EC 4.1.1.105, 4.1.1.28). Catalysed by aromatic-L-amino-acid/L-tryptophan decarboxylase: LTT66_29575.
(S)-Hemiketal <=> (S)-DNPA. (S)-Hemiketal <=> (S)-DNPA + H2O (R09308, EC 4.2.1.-). Catalysed by actinorhodin biosynthesis protein ActVIA: LTT66_26615.
dTDP-4-oxo-2,6-dideoxy-D-allose <=> dTDP-3-methyl-4-oxo-2,6-dideoxy-D-glucose. S-Adenosyl-L-methionine + dTDP-4-oxo-2,6-dideoxy-D-allose <=> S-Adenosyl-L-homocysteine + dTDP-3-methyl-4-oxo-2,6-dideoxy-D-glucose (R08933, EC 2.1.1.-). Catalysed by NDP-4-keto-2,6-dideoxyhexose 3-C-methyltransferase: LTT66_33290.
2-Hydroxy-5-methyl-1-naphthoate <=> 2,7-Dihydroxy-5-methyl-1-naphthoate. 2-Hydroxy-5-methyl-1-naphthoate + 2 Reduced ferredoxin + 2 H+ + Oxygen <=> 2,7-Dihydroxy-5-methyl-1-naphthoate + 2 Oxidized ferredoxin + H2O (R10796, EC 1.14.15.31). Catalysed by 2-hydroxy-5-methyl-1-naphthoate 7-hydroxylase: LTT66_00215, LTT66_00410, LTT66_00425, LTT66_07700, LTT66_28845.
Cyclooctat-9-en-7-ol <=> Cyclooctat-9-ene-5,7-diol. Cyclooctat-9-en-7-ol + Reduced acceptor + Oxygen <=> Cyclooctat-9-ene-5,7-diol + Acceptor + H2O (R12177, EC 1.14.99.61). Catalysed by cyclooctat-9-en-7-ol 5-monooxygenase: LTT66_22745.
delta-Carotene <=> alpha-Carotene (R06962, EC 5.5.1.19). Catalysed by lycopene beta-cyclase: LTT66_07975, LTT66_26170.
Fe-coproporphyrin III <=> Heme. Fe-coproporphyrin III + 2 Hydrogen peroxide <=> Heme + 2 CO2 + 4 H2O (R11522, EC 1.3.98.5). Catalysed by hydrogen peroxide-dependent heme synthase: LTT66_24840.
L-Arogenate <=> L-Phenylalanine. L-Arogenate <=> L-Phenylalanine + H2O + CO2 (R00691, EC 4.2.1.51, 4.2.1.91). Catalysed by cyclohexadienyl dehydratase: LTT66_26005; prephenate dehydratase: pheA.
trans,trans-Farnesyl diphosphate <=> di-trans,poly-cis-Undecaprenyl diphosphate. trans,trans-Farnesyl diphosphate + 8 Isopentenyl diphosphate <=> di-trans,poly-cis-Undecaprenyl diphosphate + 8 Diphosphate (R06447, EC 2.5.1.31). Catalysed by undecaprenyl diphosphate synthase: LTT66_03880.
Lanosterol <=> 4,4-Dimethyl-5alpha-cholesta-8,14,24-trien-3beta-ol. Lanosterol + 6 Reduced ferredoxin + 6 H+ + 3 Oxygen <=> 4,4-Dimethyl-5alpha-cholesta-8,14,24-trien-3beta-ol + Formate + 6 Oxidized ferredoxin + 4 H2O (R12323, EC 1.14.15.36). Catalysed by sterol 14alpha-demethylase: LTT66_31140.
Acyl-carrier protein + Malonyl-CoA <=> Malonyl-[acyl-carrier protein]. Malonyl-CoA + Acyl-carrier protein <=> CoA + Malonyl-[acyl-carrier protein] (R01626, EC 2.3.1.39). Catalysed by [acyl-carrier-protein] S-malonyltransferase: LTT66_03340, LTT66_33260.
Links Long-chain acyl-[acyl-carrier protein] + Malonyl-[acyl-carrier protein] and Acyl-carrier protein + Long-chain 3-oxoacyl-[acyl-carrier protein]. Long-chain acyl-[acyl-carrier protein] + Malonyl-[acyl-carrier protein] <=> Long-chain 3-oxoacyl-[acyl-carrier protein] + CO2 + Acyl-carrier protein (R13258, EC 2.3.1.293). Catalysed by meromycolic acid 3-oxoacyl-[acyl-carrier protein] synthase I: LTT66_00620, LTT66_03330, LTT66_09725, LTT66_13895.
Links Very-long-chain acyl-[acyl-carrier protein] + Malonyl-[acyl-carrier protein] and Acyl-carrier protein + Very-long-chain 3-oxoacyl-[acyl-carrier protein]. Very-long-chain acyl-[acyl-carrier protein] + Malonyl-[acyl-carrier protein] <=> Very-long-chain 3-oxoacyl-[acyl-carrier protein] + CO2 + Acyl-carrier protein (R13262, EC 2.3.1.293). Catalysed by meromycolic acid 3-oxoacyl-[acyl-carrier protein] synthase I: LTT66_00620, LTT66_03330, LTT66_09725, LTT66_13895.
Ultra-long-chain mono-unsaturated acyl-[acyl-carrier protein] + Malonyl-[acyl-carrier protein] <=> Ultra-long-chain mono-unsaturated 3-oxo-fatty acyl-[acyl-carrier protein]. Ultra-long-chain mono-unsaturated acyl-[acyl-carrier protein] + Malonyl-[acyl-carrier protein] <=> Ultra-long-chain mono-unsaturated 3-oxo-fatty acyl-[acyl-carrier protein] + CO2 + Acyl-carrier protein (R13266, EC 2.3.1.293). Catalysed by meromycolic acid 3-oxoacyl-[acyl-carrier protein] synthase I: LTT66_00620, LTT66_03330, LTT66_09725, LTT66_13895.
Ultra-long-chain mono-unsaturated 3-oxo-fatty acyl-[acyl-carrier protein] <=> Ultra-long-chain mono-unsaturated (3R)-3-hydroxyacyl-[acyl-carrier protein]. Ultra-long-chain mono-unsaturated (3R)-3-hydroxyacyl-[acyl-carrier protein] + NADP+ <=> Ultra-long-chain mono-unsaturated 3-oxo-fatty acyl-[acyl-carrier protein] + NADPH + H+ (R13267, EC 1.1.1.-). Catalysed by meromycolic acid 3-oxoacyl-[acyl-carrier protein] reductase: LTT66_26265.
Ultra-long-chain mono-unsaturated (3R)-3-hydroxyacyl-[acyl-carrier protein] <=> Ultra-long-chain mono-unsaturated trans-2-enoyl-[acyl-carrier protein]. Ultra-long-chain mono-unsaturated (3R)-3-hydroxyacyl-[acyl-carrier protein] <=> Ultra-long-chain mono-unsaturated trans-2-enoyl-[acyl-carrier protein] + H2O (R13268, EC 4.2.1.-). Catalysed by meromycolic acid (3R)-3-hydroxyacyl-[acyl-carrier protein] dehydratase HadAB: LTT66_08445.
Ultra-long-chain mono-unsaturated trans-2-enoyl-[acyl-carrier protein] <=> Ultra-long-chain mono-unsaturated acyl-[acyl-carrier protein]. Ultra-long-chain mono-unsaturated acyl-[acyl-carrier protein] + NAD+ <=> Ultra-long-chain mono-unsaturated trans-2-enoyl-[acyl-carrier protein] + NADH + H+ (R13269, EC 1.3.1.118). Catalysed by meromycolic acid enoyl-[acyl-carrier protein] reductase: fabI (LTT66_26270).
Ultra-long-chain di-unsaturated 3-oxo-fatty acyl-[acyl-carrier protein] <=> Ultra-long-chain di-unsaturated (3R)-3-hydroxyacyl-[acyl-carrier protein]. Ultra-long-chain di-unsaturated (3R)-3-hydroxyacyl-[acyl-carrier protein] + NADP+ <=> Ultra-long-chain di-unsaturated 3-oxo-fatty acyl-[acyl-carrier protein] + NADPH + H+ (R13271, EC 1.1.1.-). Catalysed by meromycolic acid 3-oxoacyl-[acyl-carrier protein] reductase: LTT66_26265.
Ultra-long-chain di-unsaturated trans-2-enoyl-[acyl-carrier protein] <=> Ultra-long-chain di-unsaturated acyl-[acyl-carrier protein]. Ultra-long-chain di-unsaturated acyl-[acyl-carrier protein] + NAD+ <=> Ultra-long-chain di-unsaturated trans-2-enoyl-[acyl-carrier protein] + NADH + H+ (R13273, EC 1.3.1.118). Catalysed by meromycolic acid enoyl-[acyl-carrier protein] reductase: fabI.
Malonyl-CoA <=> 3,5-Dihydroxyphenylacetyl-CoA. 4 Malonyl-CoA <=> 3,5-Dihydroxyphenylacetyl-CoA + 3 CoA + 4 CO2 + H2O (R06625, EC 2.3.1.246). Catalysed by 3,5-dihydroxyphenylacetyl-CoA synthase: LTT66_10445.
3,5-Dihydroxyphenylacetyl-CoA <=> 3,5-Dihydroxyphenylglyoxylate. 3,5-Dihydroxyphenylacetyl-CoA + Oxygen <=> 3,5-Dihydroxyphenylglyoxylate + CoA (R06624, EC 1.13.11.80). Catalysed by (3,5-dihydroxyphenyl)acetyl-CoA 1,2-dioxygenase: LTT66_10455.
Propanoyl-CoA + Malonyl-CoA <=> 3,5,7,9,11,13,15,17,19-Nonaoxo-henicosanoyl-[acp]. Propanoyl-CoA + 9 Malonyl-CoA + Acyl-carrier protein <=> 3,5,7,9,11,13,15,17,19-Nonaoxo-henicosanoyl-[acp] + 9 CO2 + 9 CoA (R06644, EC 2.3.1.-). Catalysed by minimal PKS ketosynthase (KS/KS alpha): LTT66_26675; minimal PKS chain-length factor (CLF/KS beta): LTT66_26670; minimal PKS acyl carrier protein: LTT66_26665.
7,9,12-Decaketide intermediate 4 <=> 7,9,12-Decaketide intermediate 5. 7,9,12-Decaketide intermediate 4 + NADPH + H+ <=> 7,9,12-Decaketide intermediate 5 + NADP+ (R09264, EC 1.1.1.-). Catalysed by ketoreductase: LTT66_26620.
Acetyl-CoA <=> Malonyl-CoA. ATP + Acetyl-CoA + HCO3- <=> ADP + Orthophosphate + Malonyl-CoA (R00742, EC 6.4.1.2). Catalysed by acetyl-CoA carboxylase, biotin carboxylase subunit: LTT66_00085, LTT66_26685; acetyl-CoA carboxylase biotin carboxyl carrier protein: LTT66_00090, LTT66_26625; acetyl-CoA/propionyl-CoA/long-chain acyl-CoA carboxylase, biotin carboxylase, biotin carboxyl carrier protein: LTT66_06515; acetyl-CoA/propionyl-CoA carboxylase carboxyl transferase subunit: LTT66_03325.
Acetaldehyde <=> Acetate. Acetaldehyde + NAD+ + H2O <=> Acetate + NADH + H+ (R00710, EC 1.2.1.3). Catalysed by aldehyde dehydrogenase (NAD+): LTT66_10680, LTT66_27600, LTT66_27835, LTT66_35110.
Acetate <=> Acetyl-CoA. ATP + Acetate + CoA <=> AMP + Diphosphate + Acetyl-CoA (R00235, EC 6.2.1.1). Catalysed by acetyl-CoA synthetase: acs (LTT66_02270), acs (LTT66_14505), LTT66_23265, acsA (LTT66_32255).
Propanoyl-CoA + Acetyl-CoA <=> 2-Methylacetoacetyl-CoA. Propanoyl-CoA + Acetyl-CoA <=> CoA + 2-Methylacetoacetyl-CoA (R00927, EC 2.3.1.16). Catalysed by acetyl-CoA acyltransferase: LTT66_15540, LTT66_15680, LTT66_02085, LTT66_06890, LTT66_11060, LTT66_19865, LTT66_21910, LTT66_34245.
cis-beta-D-Glucosyl-2-hydroxycinnamate <=> cis-2-Hydroxycinnamate. cis-beta-D-Glucosyl-2-hydroxycinnamate + H2O <=> cis-2-Hydroxycinnamate + D-Glucose (R04998, EC 3.2.1.21). Catalysed by beta-glucosidase: LTT66_28790; beta-glucosidase: LTT66_28885, LTT66_29995, LTT66_33625.
Acetaldehyde <=> Acetate. Acetaldehyde + NADP+ + H2O <=> Acetate + NADPH + H+ (R00711, EC 1.2.1.5, 1.2.1.-). Catalysed by aldehyde dehydrogenase (NAD(P)+): LTT66_13320; aldehyde dehydrogenase: LTT66_36855.
Malonyl-CoA <=> Dodecanoyl-[acyl-carrier protein]. Malonyl-CoA + Acetyl-CoA <=> Dodecanoyl-[acyl-carrier protein] (R11671). Catalysed by 3-oxoacyl-[acyl-carrier protein] reductase: fabG (LTT66_00935), LTT66_10595, LTT66_14395, LTT66_21905, LTT66_24650, LTT66_27760, fabG (LTT66_28075), LTT66_32755, LTT66_34260, LTT66_36765; [acyl-carrier-protein] S-malonyltransferase: LTT66_03340, LTT66_33260.
L-Aspartate <=> Oxaloacetate. L-Aspartate + 2-Oxoglutarate <=> Oxaloacetate + L-Glutamate (R00355, EC 2.6.1.1). Catalysed by aspartate aminotransferase: LTT66_13020.
Pyruvate <=> Phosphoenolpyruvate. ATP + Pyruvate + H2O <=> AMP + Phosphoenolpyruvate + Orthophosphate (R00199, EC 2.7.9.2). Catalysed by pyruvate, water dikinase: LTT66_30655, ppsA (LTT66_32075).
Pyruvate <=> Phosphoenolpyruvate. ATP + Pyruvate <=> ADP + Phosphoenolpyruvate (R00200, EC 2.7.1.40). Catalysed by pyruvate kinase: pyk (LTT66_01805).
Pyruvate <=> Acetyl-CoA. Pyruvate + CoA + NAD+ <=> Acetyl-CoA + CO2 + NADH + H+ (R00209, EC 1.2.1.104). Catalysed by pyruvate dehydrogenase E1 component subunit alpha: pdhA (LTT66_32260); pyruvate dehydrogenase E1 component subunit beta: LTT66_32265; pyruvate dehydrogenase E1 component: aceE (LTT66_03350); dihydrolipoyl dehydrogenase: lpdA; pyruvate dehydrogenase E2 component (dihydrolipoyllysine-residue acetyltransferase): sucB (LTT66_02885), LTT66_32270.
Pyruvate <=> Acetyl-CoA. 2 Reduced ferredoxin + Acetyl-CoA + CO2 + 2 H+ <=> 2 Oxidized ferredoxin + Pyruvate + CoA (R01196, EC 1.2.7.11). Catalysed by 2-oxoglutarate/2-oxoacid ferredoxin oxidoreductase subunit alpha: LTT66_25325; 2-oxoglutarate/2-oxoacid ferredoxin oxidoreductase subunit beta: LTT66_25320.
Oxaloacetate <=> Phosphoenolpyruvate. GTP + Oxaloacetate <=> GDP + Phosphoenolpyruvate + CO2 (R00431, EC 4.1.1.32). Catalysed by phosphoenolpyruvate carboxykinase (GTP): LTT66_10700, LTT66_29235.
Oxaloacetate <=> Phosphoenolpyruvate. ITP + Oxaloacetate <=> IDP + Phosphoenolpyruvate + CO2 (R00726, EC 4.1.1.32). Catalysed by phosphoenolpyruvate carboxykinase (GTP): LTT66_10700, LTT66_29235.
Sinapyl alcohol <=> Syringyl lignin (R03919, EC 1.11.1.21). Catalysed by catalase-peroxidase: katG (LTT66_26775).
3,4-Dihydroxy-L-phenylalanine <=> Dopamine. 3,4-Dihydroxy-L-phenylalanine <=> Dopamine + CO2 (R02080, EC 4.1.1.28). Catalysed by aromatic-L-amino-acid/L-tryptophan decarboxylase: LTT66_29575.
Dopamine <=> 3,4-Dihydroxyphenylacetaldehyde. Dopamine + H2O + Oxygen <=> 3,4-Dihydroxyphenylacetaldehyde + Ammonia + Hydrogen peroxide (R04300, EC 1.4.3.4). Catalysed by monoamine oxidase: LTT66_05600, LTT66_21780, LTT66_29640.
L-Tyrosine <=> 3-(4-Hydroxyphenyl)pyruvate. L-Tyrosine + 2-Oxoglutarate <=> 3-(4-Hydroxyphenyl)pyruvate + L-Glutamate (R00734, EC 2.6.1.1, 2.6.1.9). Catalysed by aspartate aminotransferase: LTT66_13020; histidinol-phosphate aminotransferase: LTT66_01935, cobC, LTT66_10890, hisC.
L-Tyrosine <=> Tyramine. L-Tyrosine <=> Tyramine + CO2 (R00736, EC 4.1.1.28). Catalysed by aromatic-L-amino-acid/L-tryptophan decarboxylase: LTT66_29575.
Coniferyl alcohol <=> Guaiacyl lignin (R02596, EC 1.11.1.21). Catalysed by catalase-peroxidase: katG.
4-Coumaryl alcohol <=> p-Hydroxyphenyl lignin (R04007, EC 1.11.1.21). Catalysed by catalase-peroxidase: katG.
all-trans-Neurosporene <=> beta-Zeacarotene (R04801, EC 5.5.1.19). Catalysed by lycopene beta-cyclase: LTT66_07975, LTT66_26170.
Isopentenyl diphosphate + Geranyl diphosphate <=> 2-cis,6-trans-Farnesyl diphosphate. Geranyl diphosphate + Isopentenyl diphosphate <=> 2-cis,6-trans-Farnesyl diphosphate + Diphosphate (R08528, EC 2.5.1.68). Catalysed by short-chain Z-isoprenyl diphosphate synthase: LTT66_18590.
Dimethylallyl diphosphate <=> tRNA containing 6-isopentenyladenosine. Dimethylallyl diphosphate + tRNA adenine <=> Diphosphate + tRNA containing 6-isopentenyladenosine (R01122, EC 2.5.1.75). Catalysed by tRNA dimethylallyltransferase: miaA (LTT66_24295).
Dimethylallyl diphosphate <=> 1-Hydroxy-2-methyl-2-butenyl 4-diphosphate. Dimethylallyl diphosphate + 2 Oxidized ferredoxin + H2O <=> 1-Hydroxy-2-methyl-2-butenyl 4-diphosphate + 2 Reduced ferredoxin + 2 H+ (R08210, EC 1.17.7.4). Catalysed by 4-hydroxy-3-methylbut-2-en-1-yl diphosphate reductase: LTT66_18730.
Menaquinone <=> Menaquinol. Menaquinone + H+ + NADH <=> Menaquinol + NAD+ (R02964, EC 1.6.5.2). Catalysed by NAD(P)H dehydrogenase (quinone): LTT66_35910; NAD(P)H dehydrogenase (quinone): wrbA (LTT66_34115); NAD(P)H dehydrogenase (quinone): LTT66_09425, LTT66_29590.
2,3-Dihydroxybenzoate <=> Enterochelin. 6 ATP + 3 2,3-Dihydroxybenzoate + 3 L-Serine <=> Enterochelin + 6 AMP + 6 Diphosphate (R07644, EC 6.3.2.14). Catalysed by enterobactin synthetase component D / holo-[acyl-carrier protein] synthase: LTT66_23835.
Isochorismate <=> Salicylate. Isochorismate <=> Salicylate + Pyruvate (R06602, EC 4.2.99.21). Catalysed by salicylate synthetase: nbtS (LTT66_16360).
Phylloquinol <=> Phylloquinone. Phylloquinone + NADH + H+ <=> Phylloquinol + NAD+ (R03816, EC 1.6.5.2). Catalysed by NAD(P)H dehydrogenase (quinone): LTT66_35910; NAD(P)H dehydrogenase (quinone): wrbA; NAD(P)H dehydrogenase (quinone): LTT66_09425, LTT66_29590.
L-Valine <=> 3-Methyl-2-oxobutanoic acid. L-Valine + Pyruvate <=> 3-Methyl-2-oxobutanoic acid + L-Alanine (R01215, EC 2.6.1.66). Catalysed by alanine-synthesizing transaminase: LTT66_10325.
2-Oxoglutarate <=> Succinyl-CoA. 2 Reduced ferredoxin + Succinyl-CoA + CO2 + 2 H+ <=> 2 Oxidized ferredoxin + 2-Oxoglutarate + CoA (R01197, EC 1.2.7.11, 1.2.7.3). Catalysed by 2-oxoglutarate/2-oxoacid ferredoxin oxidoreductase subunit alpha: LTT66_25325; 2-oxoglutarate/2-oxoacid ferredoxin oxidoreductase subunit beta: LTT66_25320.
2-Oxoglutarate <=> Succinyl-CoA. 2-Oxoglutarate + CoA + NAD+ <=> Succinyl-CoA + CO2 + NADH + H+ (R08549, EC 1.2.1.105). Catalysed by dihydrolipoyl dehydrogenase: lpdA; multifunctional 2-oxoglutarate metabolism enzyme: LTT66_19410.
L-Glutamate <=> 2-Oxoglutarate. 2 L-Glutamate + NADP+ <=> L-Glutamine + 2-Oxoglutarate + NADPH + H+ (R00114, EC 1.4.1.13). Catalysed by glutamate synthase (NADPH) large chain: gltB (LTT66_13095); glutamate synthase (NADPH) small chain: LTT66_13100.
L-Glutamate <=> L-Glutamyl 5-phosphate. ATP + L-Glutamate <=> ADP + L-Glutamyl 5-phosphate (R00239, EC 2.7.2.11). Catalysed by glutamate 5-kinase: proB (LTT66_04435).
L-Glutamate <=> N-Acetyl-L-glutamate. Acetyl-CoA + L-Glutamate <=> CoA + N-Acetyl-L-glutamate (R00259, EC 2.3.1.1). Catalysed by amino-acid N-acetyltransferase: LTT66_24145; glutamate N-acetyltransferase / amino-acid N-acetyltransferase: argJ (LTT66_01395); N-acetylglutamate synthase: LTT66_09665.
N-Acetyl-L-glutamate <=> N-Acetyl-L-glutamate 5-phosphate. ATP + N-Acetyl-L-glutamate <=> ADP + N-Acetyl-L-glutamate 5-phosphate (R02649, EC 2.7.2.8). Catalysed by acetylglutamate kinase: argB (LTT66_01390).
L-Glutamate + L-Aspartate 4-semialdehyde <=> 2-Oxoglutarate + L-2,4-Diaminobutanoate (R06977, EC 2.6.1.76). Catalysed by diaminobutyrate-2-oxoglutarate transaminase: ectB (LTT66_05040), ectB (LTT66_28270).
Uroporphyrinogen I <=> Coproporphyrinogen I. Uroporphyrinogen I <=> Coproporphyrinogen I + 4 CO2 (R04972, EC 4.1.1.37). Catalysed by uroporphyrinogen decarboxylase: hemE.
Coproporphyrinogen III <=> Coproporphyrin III. Coproporphyrinogen III + 3 Oxygen <=> Coproporphyrin III + 3 Hydrogen peroxide (R04178, EC 1.3.3.15). Catalysed by protoporphyrinogen/coproporphyrinogen III oxidase: LTT66_24835.
Protoporphyrin <=> Magnesium protoporphyrin. ATP + Protoporphyrin + Magnesium cation + H2O <=> ADP + Orthophosphate + Magnesium protoporphyrin + 2 H+ (R03877, EC 6.6.1.1). Catalysed by magnesium chelatase subunit D: LTT66_23695; magnesium chelatase subunit I: LTT66_18850.
Heme <=> Heme O. Heme + H2O + trans,trans-Farnesyl diphosphate <=> Heme O + Diphosphate (R07411, EC 2.5.1.141). Catalysed by heme o synthase: LTT66_25980.
Heme O <=> Heme A. Heme O + H2O + 2 Acceptor <=> Heme A + 2 Reduced acceptor (R07412, EC 1.17.99.9). Catalysed by heme a synthase: LTT66_26055.
Heme <=> Biliverdin. Heme + 6 Reduced ferredoxin + 3 Oxygen + 6 H+ <=> Biliverdin + Fe2+ + CO + 6 Oxidized ferredoxin + 3 H2O (R11579, EC 1.14.15.20). Catalysed by heme oxygenase (biliverdin-producing, ferredoxin): LTT66_36080.
Heme <=> Biliverdin-IX-delta. Heme + 3 Reduced acceptor + 3 Oxygen <=> Biliverdin-IX-delta + CO + Fe2+ + 3 Acceptor + 3 H2O (R11816, EC 1.14.99.58). Catalysed by heme oxygenase (biliverdin-IX-beta and delta-forming): LTT66_33620.
3-Phospho-D-glycerate <=> 3-Phospho-D-glyceroyl phosphate. ATP + 3-Phospho-D-glycerate <=> ADP + 3-Phospho-D-glyceroyl phosphate (R01512, EC 2.7.2.3). Catalysed by phosphoglycerate kinase: LTT66_25885.
3-Phospho-D-glycerate <=> 3-Phosphonooxypyruvate. 3-Phospho-D-glycerate + NAD+ <=> 3-Phosphonooxypyruvate + NADH + H+ (R01513, EC 1.1.1.95). Catalysed by D-3-phosphoglycerate dehydrogenase / 2-oxoglutarate reductase: serA (LTT66_12530), serA (LTT66_22845).
L-Serine <=> Pyruvate. L-Serine <=> Pyruvate + Ammonia (R00220, EC 4.3.1.19). Catalysed by threonine dehydratase: ilvA (LTT66_01350), ilvA (LTT66_02170), LTT66_05025, LTT66_20990.
L-Serine <=> O-Phospho-L-serine. O-Phospho-L-serine + H2O <=> L-Serine + Orthophosphate (R00582, EC 3.1.3.3). Catalysed by phosphoserine phosphatase: serB (LTT66_22265).
O-Phospho-L-serine <=> 3-Phosphonooxypyruvate. O-Phospho-L-serine + 2-Oxoglutarate <=> 3-Phosphonooxypyruvate + L-Glutamate (R04173, EC 2.6.1.52). Catalysed by phosphoserine aminotransferase: serC (LTT66_16565).
L-Serine <=> L-Cysteine. L-Serine + Hydrogen sulfide <=> L-Cysteine + H2O (R00891, EC 4.2.1.22). Catalysed by cystathionine beta-synthase: LTT66_17810, LTT66_18510.
L-Serine <=> L-Cystathionine. L-Serine + L-Homocysteine <=> L-Cystathionine + H2O (R01290, EC 4.2.1.22). Catalysed by cystathionine beta-synthase: LTT66_17810, LTT66_18510.
L-Homocysteine <=> L-Methionine. 5-Methyltetrahydrofolate + L-Homocysteine <=> Tetrahydrofolate + L-Methionine (R00946, EC 2.1.1.13). Catalysed by 5-methyltetrahydrofolate--homocysteine methyltransferase: metH (LTT66_26945).
2-(2'-Methylthio)ethylmalic acid <=> 3-(2'-Methylthio)ethylmalic acid (R08620, EC 4.2.1.170). Catalysed by 3-isopropylmalate/(R)-2-methylmalate dehydratase large subunit: leuC.
2-Oxo-5-methylthiopentanoic acid <=> Homomethionine. 2-Oxo-5-methylthiopentanoic acid + L-Amino acid <=> Homomethionine + 2-Oxo acid (R08622, EC 2.6.1.-). Catalysed by branched-chain amino acid aminotransferase: LTT66_02855, LTT66_14325.
L-Homocysteine <=> L-Methionine. 5-Methyltetrahydropteroyltri-L-glutamate + L-Homocysteine <=> Tetrahydropteroyltri-L-glutamate + L-Methionine (R04405, EC 2.1.1.14). Catalysed by 5-methyltetrahydropteroyltriglutamate--homocysteine methyltransferase: metE (LTT66_09145), metE (LTT66_23015).
D-Glycerate <=> 2-Phospho-D-glycerate. D-Glycerate + ATP <=> 2-Phospho-D-glycerate + ADP (R08572, EC 2.7.1.165). Catalysed by glycerate 2-kinase: LTT66_10835.
2-Phospho-D-glycerate <=> Phosphoenolpyruvate. 2-Phospho-D-glycerate <=> Phosphoenolpyruvate + H2O (R00658, EC 4.2.1.11). Catalysed by enolase 1/2/3: eno (LTT66_17855).
2-Phospho-D-glycerate <=> 3-Phospho-D-glycerate (R01518, EC 5.4.2.11). Catalysed by 2,3-bisphosphoglycerate-dependent phosphoglycerate mutase: LTT66_08900, LTT66_30095.
Ammonia <=> L-Glutamine. L-Glutamine + H2O <=> L-Glutamate + Ammonia (R00256, EC 3.5.1.2, 6.3.5.5). Catalysed by carbamoyl-phosphate synthase large subunit: carB; carbamoyl-phosphate synthase small subunit: carA; phosphoribosylformylglycinamidine synthase subunit PurQ / glutaminase: purQ (LTT66_15985).
L-Proline <=> (S)-1-Pyrroline-5-carboxylate. L-Proline + NAD+ <=> (S)-1-Pyrroline-5-carboxylate + NADH + H+ (R01248, EC 1.5.1.2). Catalysed by pyrroline-5-carboxylate reductase: proC (LTT66_08830).
L-Proline <=> (S)-1-Pyrroline-5-carboxylate. L-Proline + NADP+ <=> (S)-1-Pyrroline-5-carboxylate + NADPH + H+ (R01251, EC 1.5.1.2). Catalysed by pyrroline-5-carboxylate reductase: proC.
L-Proline <=> (S)-1-Pyrroline-5-carboxylate. L-Proline + Quinone <=> (S)-1-Pyrroline-5-carboxylate + Hydroquinone (R01253, EC 1.5.5.2). Catalysed by proline dehydrogenase: LTT66_00150.
ATP + Glycerol <=> ADP + sn-Glycerol 3-phosphate (R00847, EC 2.7.1.30). Catalysed by glycerol kinase: glpK (LTT66_05495), glpK (LTT66_05510), glpK (LTT66_06625).
Links sn-Glycerol 3-phosphate and Glycerol. sn-Glycerol 3-phosphate + H2O <=> Glycerol + Orthophosphate (R00841, EC 3.1.3.21). Catalysed by glycerol-1-phosphatase: LTT66_01195.
Links Glycerol and Glycerone. Glycerol + NAD+ <=> Glycerone + NADH + H+ (R01034, EC 1.1.1.6). Catalysed by glycerol dehydrogenase: LTT66_17800.
Links 1-Acylglycerol and Glycerol. 1-Acylglycerol + H2O <=> Glycerol + Fatty acid (R01351, EC 3.1.1.23). Catalysed by acylglycerol lipase: LTT66_03070.
Links D-Glyceraldehyde and D-Glycerate. D-Glyceraldehyde + NAD+ + H2O <=> D-Glycerate + NADH + H+ (R01752, EC 1.2.1.3). Catalysed by aldehyde dehydrogenase (NAD+): LTT66_10680, LTT66_27600, LTT66_27835, LTT66_35110.
Links Triacylglycerol and 1,2-Diacyl-sn-glycerol. Triacylglycerol + H2O <=> 1,2-Diacyl-sn-glycerol + Fatty acid (R02250, EC 3.1.1.3). Catalysed by triacylglycerol lipase: LTT66_05850, LTT66_15115.
CDP-diacylglycerol <=> Phosphatidylserine. CDP-diacylglycerol + L-Serine <=> CMP + Phosphatidylserine (R01800, EC 2.7.8.8). Catalysed by CDP-diacylglycerol---serine O-phosphatidyltransferase: LTT66_09545.
